One subsystem of 1127699.140 (emmamglass/ProbioticsAndWomensHealth), a genome-scale metabolic model of Hoylesella saccharolytica F0055: 41 reactions and 18 genes.
The model file names no subsystems; reactions are grouped by the subsystem or pathway that their identifiers have in BiGG, VMH, KEGG or MetaCyc, so a group may be only a fragment of its pathway.
Gene identifiers with a prefix, such as peo:AS203_12100, appear to be sequence matches in KEGG and can belong to other species.

- ATP + CoA + Palmitate => PPi + AMP + Palmitoyl-CoA + H+ in the cytosol. Acyl-Coenzyme A Ligase (EC 6.2.1.3), encoded by peo:AS203_12100 or peo:AS203_04740 or ipo:Ilyop_2170 or peo:AS203_04735.
- R-3-hydroxypalmitoyl-acyl-carrierprotein- + NADP + 2 H+ <=> 3-oxohexadecanoyl-acp + NADPH in the cytosol. (3R)-3-Hydroxypalmitoyl-[acyl-carrier-protein]:NADP+ oxidoreductase (EC 1.1.1.100, 2.3.1.85, 2.3.1.86), encoded by pit:PIN17_0326 or peo:AS203_11610 or pgb:H744_1c1641.
- Myristoyl-ACP + Malonyl-acyl-carrierprotein- <=> CO2 + 3-oxohexadecanoyl-acp + ACP in the cytosol. 3-oxoacyl-[acyl-carrier-protein] synthase (EC 2.3.1.179, 2.3.1.180, 2.3.1.41), encoded by pmz:HMPREF0659_A5003 or pje:CRM71_11840 or aok:A3BBH6_12050 or peo:AS203_11605 or peo:AS203_11560.
- Octanoyl-ACP + H2O <=> octanoate + ACP + H+ in the cytosol. Fatty-Acyl-Acp Hydrolase (N-C8:0) (EC 3.1.2.-, 3.1.2.14), encoded by pmz:HMPREF0659_A5962.
- Decanoyl-ACP + H2O <=> Decanoate + H+ + ACP in the cytosol. Fatty-Acyl-Acp Hydrolase (N-C10:0) (EC 3.1.2.-, 3.1.2.14), encoded by pmz:HMPREF0659_A5962.
- Dodecanoyl-ACP + H2O <=> ddca + H+ + ACP in the cytosol. 3.1.2.21-RXN (EC 3.1.2.14), encoded by pmz:HMPREF0659_A5962.
- Malonyl-CoA + H+ + ACP <=> Malonyl-acyl-carrierprotein- + CoA in the cytosol. FabD (EC 2.3.1.39, 2.3.1.85, 2.3.1.86), encoded by poc:NCTC13071_01766.
- Butyryl-ACP + Malonyl-acyl-carrierprotein- <=> CO2 + 3-Oxohexanoyl-[acp] + ACP in the cytosol. 3-oxo-hexanoyl-[acyl-carrier protein] synthase (EC 2.3.1.179, 2.3.1.180, 2.3.1.41), encoded by pmz:HMPREF0659_A5003 or pje:CRM71_11840 or aok:A3BBH6_12050 or peo:AS203_11605 or peo:AS203_11560.
- D-3-Hydroxyhexanoyl-[acp] + NADP <=> 3-Oxohexanoyl-[acp] + NADPH in the cytosol. 3-Hydroxyhexanoyl-[Acyl-Carrier Protein] Reductase (EC 1.1.1.100, 2.3.1.85, 2.3.1.86), encoded by pit:PIN17_0326 or peo:AS203_11610 or pgb:H744_1c1641.
- Octanoyl-ACP + Malonyl-acyl-carrierprotein- <=> CO2 + 3-oxodecanoyl-acp + ACP in the cytosol. 3-oxo-decanoyl-[acyl-carrier protein] synthase (EC 2.3.1.179, 2.3.1.180, 2.3.1.41), encoded by pmz:HMPREF0659_A5003 or pje:CRM71_11840 or aok:A3BBH6_12050 or peo:AS203_11605 or peo:AS203_11560.
- (R)-3-Hydroxydecanoyl-[acyl-carrier protein] + NADP <=> 3-oxodecanoyl-acp + NADPH + H+ in the cytosol. (3R)-3-Hydroxydecanoyl-[acyl-carrier-protein]:NADP+ oxidoreductase (EC 1.1.1.100, 2.3.1.85, 2.3.1.86), encoded by pit:PIN17_0326 or peo:AS203_11610 or pgb:H744_1c1641.
- Dodecanoyl-ACP + Malonyl-acyl-carrierprotein- <=> CO2 + 3-oxotetradecanoyl-acp + ACP in the cytosol. Beta-Ketoacyl-Acp Synthetase (EC 2.3.1.179, 2.3.1.180, 2.3.1.41), encoded by pmz:HMPREF0659_A5003 or pje:CRM71_11840 or aok:A3BBH6_12050 or peo:AS203_11605 or peo:AS203_11560.
- HMA + NADP <=> 3-oxotetradecanoyl-acp + NADPH in the cytosol. 3-Oxo-Meristoyl-[Acyl-Carrier Protein] Reductase (EC 1.1.1.100, 2.3.1.85, 2.3.1.86), encoded by pit:PIN17_0326 or peo:AS203_11610 or pgb:H744_1c1641.
- Hexanoyl-ACP + H+ + Malonyl-acyl-carrierprotein- <=> CO2 + 3-oxooctanoyl-acp + ACP in the cytosol. 3-oxo-octanoyl-[acyl-carrier protein] synthase (EC 2.3.1.179, 2.3.1.180, 2.3.1.41), encoded by pmz:HMPREF0659_A5003 or pje:CRM71_11840 or aok:A3BBH6_12050 or peo:AS203_11605 or peo:AS203_11560.
- (R)-3-Hydroxyoctanoyl-[acyl-carrier protein] + NADP <=> 3-oxooctanoyl-acp + NADPH + H+ in the cytosol. (3R)-3-Hydroxyoctanoyl-[acyl-carrier-protein]:NADP+ oxidoreductase (EC 1.1.1.100, 2.3.1.85, 2.3.1.86), encoded by pit:PIN17_0326 or peo:AS203_11610 or pgb:H744_1c1641.
- Acetyl-ACP + Malonyl-acyl-carrierprotein- <=> CO2 + Acetoacetyl-ACP + ACP in the cytosol. Acetoacetyl-[Acyl-Carrier Protein] Synthase (EC 2.3.1.179, 2.3.1.180, 2.3.1.41), encoded by pmz:HMPREF0659_A5003 or pje:CRM71_11840 or aok:A3BBH6_12050 or peo:AS203_11605 or peo:AS203_11560.
- (R)-3-Hydroxybutanoyl-[acyl-carrier protein] + NADP <=> Acetoacetyl-ACP + NADPH in the cytosol. (3R)-3-Hydroxybutanoyl-[acyl-carrier protein]:NADP+ oxidoreductase (EC 1.1.1.100, 2.3.1.85, 2.3.1.86), encoded by pit:PIN17_0326 or peo:AS203_11610 or pgb:H744_1c1641.
- Decanoyl-ACP + Malonyl-acyl-carrierprotein- <=> CO2 + 3-oxododecanoyl-acp + ACP in the cytosol. 3-oxo-dodecanoyl-[acyl-carrier protein] synthase (EC 2.3.1.179, 2.3.1.180, 2.3.1.41), encoded by pmz:HMPREF0659_A5003 or pje:CRM71_11840 or aok:A3BBH6_12050 or peo:AS203_11605 or peo:AS203_11560.
- D-3-Hydroxydodecanoyl-[acp] + NADP <=> 3-oxododecanoyl-acp + NADPH in the cytosol. 3-Oxo-Dodecanoyl-[Acyl-Carrier Protein] Reductase (EC 1.1.1.100, 2.3.1.85, 2.3.1.86), encoded by pit:PIN17_0326 or peo:AS203_11610 or pgb:H744_1c1641.
- hexadecanoyl-acp + H+ + Malonyl-acyl-carrierprotein- <=> 3-Oxostearoyl-[acp] + CO2 + ACP in the cytosol. 3-Oxoacyl-[Acyl-Carrier-Protein] Synthase Homolog (EC 2.3.1.-, 2.3.1.179, 2.3.1.41), encoded by pmz:HMPREF0659_A5003 or pje:CRM71_11840 or aok:A3BBH6_12050 or peo:AS203_11605 or peo:AS203_11560.
- (R)-3-Hydroxyoctanoyl-[acyl-carrier protein] <=> (2E)-Octenoyl-[acp] + H2O in the cytosol. Fatty-Acid Synthase (EC 2.3.1.85, 2.3.1.86, 4.2.1.58), encoded by peo:AS203_05210 or pary:A4V02_06335 or mare:EJ994_11620.
- NADPH + H+ + (2E)-Octenoyl-[acp] <=> NADP + Octanoyl-ACP in the cytosol. Enoyl-[Acyl-Carrier-Protein] Reductase (Nadph) (N-C8:0) (EC 1.3.1.10, 1.3.1.39, 2.3.1.85), encoded by pro:HMPREF0669_01720.
- NAD + Octanoyl-ACP <=> NADH + H+ + (2E)-Octenoyl-[acp] in the cytosol. Trans Oct-2-Enoyl-[Acp] Reductase (EC 1.3.1.9, 2.3.1.86), encoded by pro:HMPREF0669_01720.
- D-3-Hydroxyhexanoyl-[acp] <=> (2E)-Hexenoyl-[acp] + H2O in the cytosol. Fatty-Acid Synthase (EC 2.3.1.85, 2.3.1.86, 4.2.1.58), encoded by peo:AS203_05210 or pary:A4V02_06335 or mare:EJ994_11620.
- NADPH + H+ + (2E)-Hexenoyl-[acp] <=> NADP + Hexanoyl-ACP in the cytosol. Enoyl-[Acyl-Carrier-Protein] Reductase (Nadph) (N-C6:0) (EC 1.3.1.10, 1.3.1.39, 2.3.1.85), encoded by pro:HMPREF0669_01720.
- NAD + Hexanoyl-ACP <=> NADH + H+ + (2E)-Hexenoyl-[acp] in the cytosol. Trans Hex-2-Enoyl-[Acp]-Reductase (EC 1.3.1.9, 2.3.1.86), encoded by pro:HMPREF0669_01720.
- (R)-3-Hydroxydecanoyl-[acyl-carrier protein] <=> (2E)-Decenoyl-[acp] + H2O + H+ in the cytosol. Fatty-Acid Synthase (EC 2.3.1.85, 2.3.1.86, 4.2.1.58), encoded by peo:AS203_05210 or pary:A4V02_06335 or mare:EJ994_11620.
- NAD + Decanoyl-ACP <=> NADH + 2 H+ + (2E)-Decenoyl-[acp] in the cytosol. 2enoyl-acp reductase (c10:0) (EC 1.3.1.9, 2.3.1.86), encoded by pro:HMPREF0669_01720.
- NADPH + 2 H+ + (2E)-Decenoyl-[acp] <=> NADP + Decanoyl-ACP in the cytosol. Enoyl-[Acyl-Carrier-Protein] Reductase (Nadph) (N-C10:0) (EC 1.3.1.10, 2.3.1.85), encoded by pro:HMPREF0669_01720.
- (R)-3-Hydroxybutanoyl-[acyl-carrier protein] <=> But-2-enoyl-[acyl-carrier protein] + H2O in the cytosol. Crotonoyl-[Acyl-Carrier-Protein] Hydratase (EC 4.2.1.58), encoded by peo:AS203_05210 or pary:A4V02_06335 or mare:EJ994_11620.
- NAD + Butyryl-ACP <=> NADH + 2 H+ + But-2-enoyl-[acyl-carrier protein] in the cytosol. 2enoyl-acp reductase (c4:0) (EC 1.3.1.9, 2.3.1.86), encoded by pro:HMPREF0669_01720.
- NADPH + 2 H+ + But-2-enoyl-[acyl-carrier protein] <=> NADP + Butyryl-ACP in the cytosol. Enoyl-[Acyl-Carrier-Protein] Reductase (Nadph) (N-C4:0) (EC 1.3.1.10), encoded by pro:HMPREF0669_01720.
- D-3-Hydroxydodecanoyl-[acp] <=> (2E)-Dodecenoyl-[acp] + H2O in the cytosol. Fatty-Acid Synthase (EC 2.3.1.85, 2.3.1.86, 4.2.1.58), encoded by peo:AS203_05210 or pary:A4V02_06335 or mare:EJ994_11620.
- NAD + Dodecanoyl-ACP <=> NADH + 2 H+ + (2E)-Dodecenoyl-[acp] in the cytosol. Trans Dodec-2-Enoyl-[Acp] Reductase (EC 1.3.1.9, 2.3.1.86), encoded by pro:HMPREF0669_01720.
- NADPH + 2 H+ + (2E)-Dodecenoyl-[acp] <=> NADP + Dodecanoyl-ACP in the cytosol. Enoyl-[Acyl-Carrier-Protein] Reductase (Nadph) (N-C12:0) (EC 1.3.1.10, 1.3.1.39, 2.3.1.85), encoded by pro:HMPREF0669_01720.
- HMA <=> (2E)-Tetradecenoyl-[acp] + H2O in the cytosol. Fatty-Acid Synthase (EC 2.3.1.85, 2.3.1.86, 4.2.1.59), encoded by peo:AS203_05210 or pary:A4V02_06335 or mare:EJ994_11620.
- NAD + Myristoyl-ACP <=> NADH + 2 H+ + (2E)-Tetradecenoyl-[acp] in the cytosol. C-acyltransferase(decarboxylating, oxoacyl- and enoyl-reducing) (EC 1.3.1.9, 2.3.1.86), encoded by pro:HMPREF0669_01720.
- NADP + Myristoyl-ACP <=> NADPH + 2 H+ + (2E)-Tetradecenoyl-[acp] in the cytosol. C-acyltransferase(decarboxylating, oxoacyl- and enoyl-reducing and (EC 1.3.1.10, 2.3.1.85), encoded by pro:HMPREF0669_01720.
- 2 H+ + R-3-hydroxypalmitoyl-acyl-carrierprotein- <=> (2E)-Hexadecenoyl-[acp] + H2O in the cytosol. Fatty-Acid Synthase (EC 2.3.1.85, 2.3.1.86, 4.2.1.61), encoded by peo:AS203_05210 or pary:A4V02_06335 or mare:EJ994_11620.
- NADPH + H+ + (2E)-Hexadecenoyl-[acp] <=> NADP + hexadecanoyl-acp in the cytosol. Hexadecanoyl-[Acyl-Carrier Protein:Malonyl-Coa (EC 1.3.1.10, 2.3.1.85), encoded by pro:HMPREF0669_01720.
- NAD + hexadecanoyl-acp <=> NADH + H+ + (2E)-Hexadecenoyl-[acp] in the cytosol. 2enoyl-acp reductase (c16:0) (EC 1.3.1.9, 2.3.1.86), encoded by pro:HMPREF0669_01720.

Subsystem: Fatty acid biosynthesis